AGORA2 Enterococcus faecalis TX0855: Zeatin biosynthesis
Organism: Enterococcus faecalis TX0855
3 reactions and 3 genes.

reaction | equation | compartment | EC | gene rule | PMID
2-Isopentenyl-diphosphate:ATP delta2-isopentenyltransferase | ATP + Dimethylallyl diphosphate + H+ <-> Isopentenyladenosine-5-triphosphate + Diphosphate | cytosol | - | WP_002387594.1 or HMPREF9514_RS10155 | -
O-Acetyl-L-serine acetate-lyase (adding N6-substituted adenine) | O-Acetyl-L-serine + trans-Zeatin <-> Acetate + H+ + Lupinate | cytosol | - | WP_002371154.1 | -
2-Isopentenyl-diphosphate:ADP delta2-isopentenyltransferase | ADP + Dimethylallyl diphosphate + H+ <-> Isopnetenyladenosine-5-diphosphate + Diphosphate | cytosol | - | HMPREF9514_RS10155 or WP_002387594.1 | -